AGORA2 Escherichia coli O55 H7 str USDA 5905: Glyoxylate and dicarboxylate metabolism
Organism: Escherichia coli O55 H7 str USDA 5905
17 reactions and 24 genes.

- Formate + NAD+ → CO2 + NADH in the cytosol. Formate Dehydrogenase (EC 1.2.1.2), encoded by L241_RS05270 or L241_RS05280 or L241_RS05275 or L241_RS05135 or (L241_RS12615 or L241_RS12620) or L241_RS12630 or L241_RS12625 or L241_RS12605. Rhea 15988; KEGG R00519; MetaNetX MNXR99475.
- glycolaldehyde + H2O + NAD+ ⇌ glycolate + 2 H+ + NADH in the cytosol. Glycolaldehyde dehydrogenase (EC 1.2.1.21), encoded by L241_RS03540. MetaNetX MNXR2565.
- glycolate + O2 → glyoxylate + Hydrogen peroxide in the cytosol. Glycolate oxidase (EC 1.1.3.15), encoded by unknown gene and L241_RS29205. Rhea 25314; KEGG R00475; MetaNetX MNXR100338.
- 2 glyoxylate + H+ → 2-Hydroxy-3-oxopropanoate + CO2 in the cytosol. glyoxalate carboligase (EC 4.1.1.47), encoded by L241_RS19120. MetaNetX MNXR2736.
- 3-hydroxypyruvate ⇌ 2-Hydroxy-3-oxopropanoate in the cytosol. hydroxypyruvate isomerase (EC 5.3.1.22), encoded by L241_RS19115. MetaNetX MNXR3014.
- 2-Hydroxy-3-oxopropanoate + H+ + NADH → D-glycerate + NAD+ in the cytosol. tartronate semialdehyde reductase irreversible, encoded by L241_RS19110 or L241_RS28405.
- 2-Hydroxy-3-oxopropanoate + H+ + NADPH ⇌ D-glycerate + NADP+ in the cytosol. tartronate semialdehyde reductase, NADP (EC 1.1.1.60), encoded by L241_RS28405 or L241_RS19110. MetaNetX MNXR6034.
- CoA + H+ + L-malate ⇌ Acetyl-CoA + glyoxylate + H2O in the cytosol. Glyoxylate synthase, reversible (EC 2.3.3.9), encoded by 926030.3.1573_45.peg or 926030.3.2809_44.peg. MetaNetX MNXR3388.
- glycolate + Ubiquinone-8 → glyoxylate + Ubiquinol-8 in the cytosol. Glycolate oxidase (EC 1.1.3.15), encoded by L241_RS29210 and L241_RS29215 and L241_RS29205. MetaNetX MNXR55600.
- glycolate + Menaquinone 8 → glyoxylate + Menaquinol 8 in the cytosol. Glycolate oxidase (EC 1.1.3.15), encoded by L241_RS29205 and L241_RS29215 and L241_RS29210. MetaNetX MNXR69173.
- 2-Demethylmenaquinone 8 + glycolate → 2-Demethylmenaquinol 8 + glyoxylate in the cytosol. Glycolate oxidase (EC 1.1.3.15), encoded by L241_RS29210 and L241_RS29205 and L241_RS29215. MetaNetX MNXR69174.
- H+ + (S)-lactaldehyde + NADH ⇌ (S)-propane-1,2-diol + NAD+ in the cytosol. lacaldehyde reductase (S-propane-1,2-diol forming) (EC 1.1.1.77), encoded by L241_RS17660. Rhea 15936; KEGG R02258; MetaNetX MNXR95714.
- 2-phosphonatoglycolate(3-) + H2O → glycolate + phosphate in the cytosol. Phosphoglycolate Phosphatase (EC 3.1.3.18), encoded by L241_RS27800. MetaNetX MNXR4193.
- H+ + L-tartrate → CO2 + D-glycerate in the cytosol. (R,R)-tartrate carboxy-lyase (D-glycerate-forming), irreversible, encoded by L241_RS21850 and L241_RS21850.
- L-tartrate → H2O + Oxaloacetate in the cytosol. L(+)-tartrate dehydratase (EC 4.2.1.32), encoded by L241_RS28745 or L241_RS28750. MetaNetX MNXR8544.
- NAD+ + L-tartrate ⇌ H+ + NADH + Oxaloglycolate in the cytosol. tartrate dehydrogenase (EC 1.1.1.93), encoded by L241_RS21850 and L241_RS21850. MetaNetX MNXR93883.
- NAD+ + meso-Tartrate ⇌ H+ + NADH + Oxaloglycolate in the cytosol. meso-Tartaric acid:NAD+ oxidoreductase (EC 1.1.1.93), encoded by L241_RS21850 and L241_RS21850. MetaNetX MNXR7120.

Genes: L241_RS05270, L241_RS05280, L241_RS05275, L241_RS05135, L241_RS12615, L241_RS12620, L241_RS12630, L241_RS12625, L241_RS12605, L241_RS03540, L241_RS19120, 926030.3.1573_45.peg, 926030.3.2809_44.peg, L241_RS29205, L241_RS29210, L241_RS29215, L241_RS19115, L241_RS17660, L241_RS27800, L241_RS21850, L241_RS28745, L241_RS28750, L241_RS19110, L241_RS28405